Nitrogen metabolism in an organism or community that the file does not name
Subsystem of Halomonas_M9 (EnuhBlaise/Halomonas-elongata-Genome-Scale-Model), a genome-scale metabolic model of an organism or community that the file does not name. It holds 13 reactions and 11 genes.
The model file names no subsystems; reactions are grouped by the subsystem or pathway that their identifiers have in BiGG, VMH, KEGG or MetaCyc, so a group may be only a fragment of its pathway.

reaction | equation | compartment | EC | gene rule | PMID
42A12BOOXpp: 4-(2-Aminoethyl)-1,2-benzenediol:oxygen oxidoreductase(deaminating)(flavin-containing) | Dopamine + H2O + O2 => 3,4-Dihydroxyphenylacetaldehyde + Hydrogen peroxide + Ammonium | periplasm | 1.4.99.4 | - | -
AGMDA: Agmatine deaminase | Agmatine + H2O => H+ + Ammonium + N-Carbamoylputrescine | cytosol | 3.5.3.12 | fig_6666666_879901_peg_1951 | -
CBPAH: N-carbamoylputrescine amidohydrolase | 2 H+ + 2 H2O + N-Carbamoylputrescine => Bicarbonate + Ammonium + Putrescine | cytosol | - | fig_6666666_879901_peg_1950 | -
CYNTAH: Cyanate aminohydrolase | Cyanate + 3 H+ + Bicarbonate => 2 CO2 + Ammonium | cytosol | 4.2.1.104 | - | -
ALLTN: Allantoinase | Allantoin + H2O => Allantoate + H+ | cytosol | 3.5.2.5 | fig_6666666_879901_peg_1171 | -
GLYCL_2: GLYCL 2 | CO2 + 5,10-Methylenetetrahydrofolate + NADH + Ammonium => Glycine + NAD+ + 5,6,7,8-Tetrahydrofolate | cytosol | 2.1.2.10 | fig_6666666_879901_peg_2523 or fig_6666666_879901_peg_2875 | -
NHFRBO: NADH:flavorubredoxin oxidoreductase | H+ + NADH + 2 Nitric oxide => H2O + Nitrous oxide + NAD+ | cytosol | 1.7.1.14 | fig_6666666_879901_peg_1 | -
NODOx: Nitric oxide dioxygenase | NADH + 2 Nitric oxide + 2 O2 => H+ + NAD+ + 2 Nitrate | cytosol | 1.14.12.17 | fig_6666666_879901_peg_915 | -
NAR_syn: Ferredoxin-nitrate reductase | 2 H+ + Nitrate + 2 Reduced ferredoxin => H2O + Nitrite + 2 Oxidized ferredoxin | cytosol | 1.7.7.2 | fig_6666666_879901_peg_2118 | -
NTRIRx: Nitrite reductase (NADH) | 4 H+ + 3 NADH + Nitrite => H2O + 3 NAD+ + Ammonium hydroxide | cytosol | - | fig_6666666_879901_peg_2113 or fig_6666666_879901_peg_406 | -
NTRIRy: Nitrite reductase (NADPH) | 4 H+ + 3 NADPH + Nitrite => H2O + 3 NADP+ + Ammonium hydroxide | cytosol | 1.7.1.4 | fig_6666666_879901_peg_2113 or fig_6666666_879901_peg_406 | -
NODOy: Nitric oxide dioxygenase | NADPH + 2 Nitric oxide + 2 O2 => H+ + NADP+ + 2 Nitrate | cytosol | 1.14.12.17 | fig_6666666_879901_peg_915 | -
UGLYCH: Ureidoglycolate hydrolase | 2 H+ + H2O + (-)-Ureidoglycolate => CO2 + Glyoxylate + 2 Ammonium | cytosol | 3.5.3.19 | fig_6666666_879901_peg_1168 | -